One subsystem of AGORA2 Escherichia coli O157 H7 str EC4115, a genome-scale metabolic model of Escherichia coli O157 H7 str EC4115, version 2.01: 18 reactions and 9 genes.

1. Hydrolysis of L-alanyl-L-aspartate, EC 3.4.11.23
   L-alanyl-L-aspartate + Water <-> L-alanine + L-aspartate  (cytosol)
   Genes: ECH74115_RS01415 or ECH74115_RS28650 or ECH74115_RS18190 or ECH74115_RS05870 or ECH74115_RS01930 or (ECH74115_RS05300 or ECH74115_RS05305) or ECH74115_RS18865 or (ECH74115_RS05300 or ECH74115_RS28945 or ECH74115_RS05305)

2. Hydrolysis of L-alanyl-L-glutamine, EC 3.4.11.23
   L-alanyl-L-glutamine + Water <-> L-alanine + L-glutamine  (cytosol)
   Genes: ECH74115_RS01415 or ECH74115_RS28650 or ECH74115_RS18190 or ECH74115_RS05870 or ECH74115_RS01930 or (ECH74115_RS05305 or ECH74115_RS05300) or ECH74115_RS18865 or (ECH74115_RS05300 or ECH74115_RS28945 or ECH74115_RS05305)

3. Hydrolysis of L-alanyl-L-glutamate, EC 3.4.11.23
   L-alanyl-L-glutamate + Water <-> L-alanine + L-glutamate  (cytosol)
   Genes: ECH74115_RS01415 or ECH74115_RS28650 or ECH74115_RS18190 or ECH74115_RS05870 or ECH74115_RS01930 or (ECH74115_RS05305 or ECH74115_RS05300) or ECH74115_RS18865 or (ECH74115_RS05300 or ECH74115_RS28945 or ECH74115_RS05305)

4. Hydrolysis of L-alanylglycine, EC 3.4.11.23
   L-alanylglycine + Water <-> L-alanine + Glycine  (cytosol)
   Genes: ECH74115_RS01415 or ECH74115_RS28650 or ECH74115_RS18190 or ECH74115_RS05870 or ECH74115_RS01930 or (ECH74115_RS05305 or ECH74115_RS05300) or ECH74115_RS18865 or (ECH74115_RS28945 or ECH74115_RS05305 or ECH74115_RS05300)

5. Hydrolysis of L-alanyl-L-histidine, EC 3.4.11.23
   L-alanyl-L-histidine + Water <-> L-alanine + L-histidine  (cytosol)
   Genes: ECH74115_RS01415 or ECH74115_RS28650 or ECH74115_RS18190 or ECH74115_RS05870 or ECH74115_RS01930 or (ECH74115_RS05305 or ECH74115_RS05300) or ECH74115_RS18865 or (ECH74115_RS28945 or ECH74115_RS05305 or ECH74115_RS05300)

6. Hydrolysis of L-alanyl-L-leucine, EC 3.4.11.23
   L-alanyl-L-leucine + Water <-> L-alanine + L-leucine  (cytosol)
   Genes: ECH74115_RS01415 or ECH74115_RS28650 or ECH74115_RS18190 or ECH74115_RS05870 or ECH74115_RS01930 or (ECH74115_RS05305 or ECH74115_RS05300) or ECH74115_RS18865 or (ECH74115_RS05300 or ECH74115_RS28945 or ECH74115_RS05305)

7. Hydrolysis of L-alanyl-L-threonine, EC 3.4.11.23
   L-alanyl-L-threonine + Water <-> L-alanine + L-threonine  (cytosol)
   Genes: ECH74115_RS01415 or ECH74115_RS28650 or ECH74115_RS18190 or ECH74115_RS05870 or ECH74115_RS01930 or (ECH74115_RS05300 or ECH74115_RS05305) or ECH74115_RS18865 or (ECH74115_RS28945 or ECH74115_RS05305 or ECH74115_RS05300)

8. Hydrolysis of L-methionyl-L-alanine, EC 3.4.11.23
   Water + L-methionyl-L-alanine <-> L-alanine + L-methionine  (cytosol)
   Genes: ECH74115_RS01415 or ECH74115_RS28650 or ECH74115_RS18190 or ECH74115_RS05870 or ECH74115_RS01930 or (ECH74115_RS05305 or ECH74115_RS05300) or ECH74115_RS18865 or (ECH74115_RS05300 or ECH74115_RS05305 or ECH74115_RS28945)

9. Hydrolysis of Glycyl-L-methionine, EC 3.4.11.23
   Glycyl-L-methionine + Water <-> Glycine + L-methionine  (cytosol)
   Genes: ECH74115_RS01415 or ECH74115_RS28650 or ECH74115_RS18190 or ECH74115_RS05870 or ECH74115_RS01930 or (ECH74115_RS05300 or ECH74115_RS05305) or ECH74115_RS18865 or (ECH74115_RS05305 or ECH74115_RS28945 or ECH74115_RS05300)

10. Hydrolysis of Glycyl-L-asparagine, EC 3.4.11.23
   Glycyl-L-asparagine + Water <-> L-asparagine + Glycine  (cytosol)
   Genes: ECH74115_RS01415 or ECH74115_RS28650 or ECH74115_RS18190 or ECH74115_RS05870 or ECH74115_RS01930 or (ECH74115_RS05300 or ECH74115_RS05305) or ECH74115_RS18865 or (ECH74115_RS28945 or ECH74115_RS05305 or ECH74115_RS05300)

11. Hydrolysis of Glycyl-L-aspartate, EC 3.4.11.23
   Glycyl-L-aspartate + Water <-> L-aspartate + Glycine  (cytosol)
   Genes: ECH74115_RS01415 or ECH74115_RS28650 or ECH74115_RS18190 or ECH74115_RS05870 or ECH74115_RS01930 or (ECH74115_RS05305 or ECH74115_RS05300) or ECH74115_RS18865 or (ECH74115_RS05300 or ECH74115_RS28945 or ECH74115_RS05305)

12. Hydrolysis of Glycyl-L-glutamine, EC 3.4.11.23
   Glycyl-L-glutamine + Water <-> L-glutamine + Glycine  (cytosol)
   Genes: ECH74115_RS01415 or ECH74115_RS28650 or ECH74115_RS18190 or ECH74115_RS05870 or ECH74115_RS01930 or (ECH74115_RS05300 or ECH74115_RS05305) or ECH74115_RS18865 or (ECH74115_RS28945 or ECH74115_RS05305 or ECH74115_RS05300)

13. Hydrolysis of Glycyl-L-glutamate, EC 3.4.11.23
   Glycyl-L-glutamate + Water <-> L-glutamate + Glycine  (cytosol)
   Genes: ECH74115_RS01415 or ECH74115_RS28650 or ECH74115_RS18190 or ECH74115_RS05870 or ECH74115_RS01930 or (ECH74115_RS05300 or ECH74115_RS05305) or ECH74115_RS18865 or (ECH74115_RS05300 or ECH74115_RS05305 or ECH74115_RS28945)

14. Hydrolysis of Glycylleucine, EC 3.4.11.2
   Glycylleucine + Water <-> Glycine + L-leucine  (cytosol)
   Genes: ECH74115_RS01415 or ECH74115_RS28650 or ECH74115_RS18190 or ECH74115_RS05870 or ECH74115_RS01930 or (ECH74115_RS05305 or ECH74115_RS05300) or ECH74115_RS18865 or (ECH74115_RS05305 or ECH74115_RS28945 or ECH74115_RS05300)

15. Hydrolysis of Glycylphenylalanine, EC 3.4.11.2
   Glycylphenylalanine + Water <-> Glycine + L-phenylalanine  (cytosol)
   Genes: ECH74115_RS01415 or ECH74115_RS28650 or ECH74115_RS18190 or ECH74115_RS05870 or ECH74115_RS01930 or (ECH74115_RS05305 or ECH74115_RS05300) or ECH74115_RS18865 or (ECH74115_RS05300 or ECH74115_RS05305 or ECH74115_RS28945)

16. Hydrolysis of Prolylglycine, EC 3.4.13.18
   Glycylproline + Water <-> Glycine + L-proline  (cytosol)
   Genes: ECH74115_RS01415 or ECH74115_RS28650 or ECH74115_RS18190 or ECH74115_RS05870 or ECH74115_RS01930 or (ECH74115_RS05305 or ECH74115_RS05300) or ECH74115_RS18865 or (ECH74115_RS05300 or ECH74115_RS28945 or ECH74115_RS05305)

17. Hydrolysis of Glycyl-L-tyrosine, EC 3.4.11.23
   Glycyl-L-tyrosine + Water <-> Glycine + L-tyrosine  (cytosol)
   Genes: ECH74115_RS01415 or ECH74115_RS28650 or ECH74115_RS18190 or ECH74115_RS05870 or ECH74115_RS01930 or (ECH74115_RS05305 or ECH74115_RS05300) or ECH74115_RS18865 or (ECH74115_RS05300 or ECH74115_RS28945 or ECH74115_RS05305)

18. Gly-Cys aminopeptidase
   Gly-Cys + Water -> L-cysteine + Glycine  (cytosol)
   Genes: ECH74115_RS01415 or ECH74115_RS28650 or ECH74115_RS18190 or ECH74115_RS05870 or ECH74115_RS01930 or (ECH74115_RS05305 or ECH74115_RS05300) or ECH74115_RS18865 or (ECH74115_RS28945 or ECH74115_RS05305 or ECH74115_RS05300)

Subsystem: Peptide metabolism